A KEGG organism pathway
Organism: Capnocytophaga sp. H2931 (Prokaryotes > Bacteria > Bacteroidota > Capnocytophaga)
Projected from a reference pathway through KEGG orthologs, so not all of it need apply to this organism.

[Reaction sequence 1]
(1) L-Serine <=> O-Acetyl-L-serine. L-Serine + Acetyl-CoA <=> O-Acetyl-L-serine + CoA (R00586, EC 2.3.1.30). Catalysed by serine O-acetyltransferase: CGC52_09760.
(2) O-Acetyl-L-serine + Hydrogen sulfide => L-Cysteine. O-Acetyl-L-serine + Hydrogen sulfide <=> L-Cysteine + Acetate (R00897, EC 2.5.1.47). Catalysed by cysteine synthase: cysK (CGC52_09755).

[Reaction sequence 2 (genes listed for only part of it)]
(1) L-Aspartate => 4-Phospho-L-aspartate. ATP + L-Aspartate <=> ADP + 4-Phospho-L-aspartate (R00480, EC 2.7.2.4). Catalysed by aspartate kinase: CGC52_06500; bifunctional aspartokinase / homoserine dehydrogenase 1: CGC52_03655.
(2) 4-Phospho-L-aspartate => L-Aspartate 4-semialdehyde. L-Aspartate 4-semialdehyde + Orthophosphate + NADP+ <=> 4-Phospho-L-aspartate + NADPH + H+ (R02291, EC 1.2.1.11). Catalysed by aspartate-semialdehyde dehydrogenase: CGC52_04770.
(3) L-Aspartate 4-semialdehyde <=> L-Homoserine. L-Homoserine + NAD+ <=> L-Aspartate 4-semialdehyde + NADH + H+ (R01773, EC 1.1.1.3). Catalysed by bifunctional aspartokinase / homoserine dehydrogenase 1: CGC52_03655. Alternatively: L-Homoserine + NADP+ <=> L-Aspartate 4-semialdehyde + NADPH + H+ (R01775, EC 1.1.1.3). Catalysed by bifunctional aspartokinase / homoserine dehydrogenase 1: CGC52_03655.
(4) L-Homoserine <=> O-Succinyl-L-homoserine. Succinyl-CoA + L-Homoserine <=> CoA + O-Succinyl-L-homoserine (R01777, EC 2.3.1.46). Catalysed by homoserine O-acetyltransferase/O-succinyltransferase: CGC52_03660.
(5) O-Succinyl-L-homoserine => L-Cystathionine. Reaction R03260. No gene is listed for this step.
(6) From the product of step 3: L-Homoserine => O-Phospho-L-homoserine. Reaction R01771. No gene is listed for this step.
(7) O-Phospho-L-homoserine => L-Cystathionine. Reaction R13363. No gene is listed for this step.
(8) L-Cystathionine => L-Homocysteine. L-Cystathionine + H2O <=> L-Homocysteine + Ammonia + Pyruvate (R01286, EC 4.4.1.13). Catalysed by cysteine-S-conjugate beta-lyase: CGC52_09285.
(9) L-Homocysteine => L-Methionine. 5-Methyltetrahydropteroyltri-L-glutamate + L-Homocysteine <=> Tetrahydropteroyltri-L-glutamate + L-Methionine (R04405, EC 2.1.1.14). Catalysed by 5-methyltetrahydropteroyltriglutamate--homocysteine methyltransferase: CGC52_01850.

[Reaction sequence 3 (genes listed for only part of it)]
(1) L-Methionine => S-Adenosyl-L-methionine. Orthophosphate + Diphosphate + S-Adenosyl-L-methionine <=> ATP + L-Methionine + H2O (R00177, EC 2.5.1.6). Catalysed by S-adenosylmethionine synthetase: CGC52_10640.
(2) S-Adenosyl-L-methionine => S-Adenosyl-L-homocysteine. S-Adenosyl-L-methionine + DNA cytosine <=> S-Adenosyl-L-homocysteine + 5-Methylcytosine in DNA (R04858, EC 2.1.1.37). Catalysed by DNA (cytosine-5)-methyltransferase 1: CGC52_09880.
(3) S-Adenosyl-L-homocysteine => L-Homocysteine. Reaction R00192. No gene is listed for this step.
(4) L-Serine + L-Homocysteine => L-Cystathionine. L-Serine + L-Homocysteine <=> L-Cystathionine + H2O (R01290, EC 4.2.1.22). Catalysed by cystathionine beta-synthase: CGC52_04540.

[Reaction sequence 4 (genes listed for only part of it)]
(1) L-Methionine => S-Adenosyl-L-methionine. Reaction R00177 (CGC52_10640), as in step 1 of reaction sequence 3.
(2) S-Adenosyl-L-methionine => S-Adenosyl-L-homocysteine. Reaction R10404. No gene is listed for this step.
(3) S-Adenosyl-L-homocysteine => S-Ribosyl-L-homocysteine. S-Adenosyl-L-homocysteine + H2O <=> S-Ribosyl-L-homocysteine + Adenine (R00194, EC 3.2.2.9). Catalysed by adenosylhomocysteine nucleosidase: CGC52_03315.
(4) S-Ribosyl-L-homocysteine => L-Homocysteine. S-Ribosyl-L-homocysteine <=> (S)-4,5-Dihydroxypentane-2,3-dione + L-Homocysteine (R01291, EC 4.4.1.21). Catalysed by S-ribosylhomocysteine lyase: CGC52_06365.
(5) L-Homocysteine => L-Cystathionine. Reaction R10305. No gene is listed for this step.
(6) L-Cystathionine <=> L-Cysteine. Reaction R01001. No gene is listed for this step.

[Further reactions]
  S-Adenosylmethioninamine => 5'-Methylthioadenosine. S-Adenosylmethioninamine + Putrescine <=> 5'-Methylthioadenosine + Spermidine (R01920, EC 2.5.1.16). Catalysed by spermidine synthase: CGC52_07835.
  5'-Methylthioadenosine => 5-Methylthio-D-ribose. 5'-Methylthioadenosine + H2O <=> Adenine + 5-Methylthio-D-ribose (R01401, EC 3.2.2.9). Catalysed by adenosylhomocysteine nucleosidase: CGC52_03315.
  Methanethiol => L-Methionine. O-Acetyl-L-homoserine + Methanethiol <=> L-Methionine + Acetate (R00651, EC 2.5.1.49). Catalysed by O-acetylhomoserine (thiol)-lyase: CGC52_03665.
  L-Homoserine => O-Acetyl-L-homoserine. Acetyl-CoA + L-Homoserine <=> CoA + O-Acetyl-L-homoserine (R01776, EC 2.3.1.31). Catalysed by homoserine O-acetyltransferase/O-succinyltransferase: CGC52_03660.
  O-Acetyl-L-homoserine => L-Homocysteine. O-Acetyl-L-homoserine + Hydrogen sulfide <=> L-Homocysteine + Acetate (R01287, EC 2.5.1.49). Catalysed by O-acetylhomoserine (thiol)-lyase: CGC52_03665.
  O-Acetyl-L-homoserine => L-Homocysteine. O-Acetyl-L-homoserine + Thiosulfate + Thioredoxin + H+ <=> L-Homocysteine + Sulfite + Thioredoxin disulfide + Acetate (R02026). Catalysed by O-acetylhomoserine (thiol)-lyase: CGC52_03665.
  2-Oxobutanoate <=> (S)-2-Aminobutanoate. (S)-2-Aminobutanoate + 2-Oxoglutarate <=> 2-Oxobutanoate + L-Glutamate (R10991, EC 2.6.1.42). Catalysed by branched-chain amino acid aminotransferase: CGC52_09835, CGC52_10450.
  L-Cysteine <=> Pyruvate. L-Cysteine + H2O <=> Hydrogen sulfide + Pyruvate + Ammonia (R00782, EC 4.4.1.13). Catalysed by cysteine-S-conjugate beta-lyase: CGC52_09285.
  3-Sulfino-L-alanine => 3-Sulfinylpyruvate. 3-Sulfino-L-alanine + 2-Oxoglutarate <=> 3-Sulfinylpyruvate + L-Glutamate (R02619, EC 2.6.1.1). Catalysed by aspartate aminotransferase: CGC52_10360, CGC52_10415.
  L-Cysteine <=> Mercaptopyruvate. L-Cysteine + 2-Oxoglutarate <=> Mercaptopyruvate + Glutamate (R00896, EC 2.6.1.1). Catalysed by aspartate aminotransferase: CGC52_10360, CGC52_10415.
  L-Cysteate <=> 3-Sulfopyruvate. L-Cysteate + 2-Oxoglutarate <=> 3-Sulfopyruvate + L-Glutamate (R02433, EC 2.6.1.1). Catalysed by aspartate aminotransferase: CGC52_10360, CGC52_10415.
  L-Cystine => Thiocysteine. L-Cystine + H2O <=> Pyruvate + Ammonia + Thiocysteine (R02408, EC 4.4.1.13). Catalysed by cysteine-S-conjugate beta-lyase: CGC52_09285.
  L-Serine => Dehydroalanine. L-Serine <=> Dehydroalanine + H2O (R00590, EC 4.3.1.17). Catalysed by L-serine dehydratase: CGC52_00870.
  O-Phospho-L-serine <=> 3-Phosphonooxypyruvate. O-Phospho-L-serine + 2-Oxoglutarate <=> 3-Phosphonooxypyruvate + L-Glutamate (R04173, EC 2.6.1.52). Catalysed by phosphoserine aminotransferase: CGC52_02135.
  3-Phosphonooxypyruvate <=> 3-Phospho-D-glycerate. 3-Phospho-D-glycerate + NAD+ <=> 3-Phosphonooxypyruvate + NADH + H+ (R01513, EC 1.1.1.95). Catalysed by D-3-phosphoglycerate dehydrogenase / 2-oxoglutarate reductase: CGC52_09130, CGC52_10820.
  O-Phospho-L-serine => L-Cysteine. O-Phospho-L-serine + Hydrogen sulfide <=> L-Cysteine + Orthophosphate (R07274, EC 2.5.1.47). Catalysed by cysteine synthase: cysK.
  1-Aminocyclopropane-1-carboxylate => 2-Oxobutanoate. 1-Aminocyclopropane-1-carboxylate + H2O <=> 2-Oxobutanoate + Ammonia (R00997, EC 3.5.99.7). Catalysed by 1-aminocyclopropane-1-carboxylate deaminase: CGC52_01190.
  L-Methionine S-oxide => L-Methionine. L-Methionine + Thioredoxin disulfide + H2O <=> L-Methionine S-oxide + Thioredoxin (R02025, EC 1.8.4.14). Catalysed by L-methionine (R)-S-oxide reductase: CGC52_06130.
  (2R)-3-Sulfolactate <=> 3-Sulfopyruvate. (2R)-3-Sulfolactate + NAD+ <=> 3-Sulfopyruvate + NADH + H+ (R07136, EC 1.1.1.37). Catalysed by malate dehydrogenase: mdh (CGC52_04375).

The pathway described above: Cysteine and methionine metabolism - Capnocytophaga sp. H2931
KEGG pathway capq00270
Class: Metabolism > Amino acid metabolism

[Modules complete in this genome]
  Cysteine biosynthesis, serine => cysteine (M00021)
